Toluene degradation in Bordetella pertussis (strain ATCC 9797 / DSM 5571 / NCTC 10739 / 18323)
Subsystem of Path2Models BMID000000142109, a genome-scale metabolic model of Bordetella pertussis (strain ATCC 9797 / DSM 5571 / NCTC 10739 / 18323). It holds 6 reactions and 7 genes.
The model assigns no subsystems; reactions are grouped by the KEGG pathway of their KEGG reaction, so a group may be only a fragment of its pathway. Arrows are two-way because the pipeline did not curate directions.

1. dienelactone hydrolase (MNXR58015_i), EC 3.1.1.45
   H2O + 3-Chloro-2-methyldienelactone ⇌ H(+) + 3-chloro-2-methyl-maleylacetate  (intracellular)
   Genes: BN118_1221 or BN118_2516

2. dienelactone hydrolase (MNXR10797_i), EC 3.1.1.-, 3.1.1.45
   H2O + 2-chloro-5-methyl-dienelactone ⇌ H(+) + 2-chloro-5-methyl-maleylacetate  (intracellular)
   Genes: BN118_1221 or BN118_2516

3. Toluene,NADPH:oxogen oxidoreductase (3-hydroxylating) (MNXR15357_i), EC 1.14.13.-
   H2O + 3-phenylphenol + NADP(+) ⇌ H(+) + dioxygen + NADPH + toluene  (intracellular)
   Genes: BN118_3397 or BN118_3398 or BN118_3612

4. toluene,NADH:oxygen oxidoreductase (1,2-hydroxylating) (MNXR7592_i), EC 1.14.12.11
   H(+) + NADH(2-) + dioxygen + toluene ⇌ toluene-cis-1,2-dihydrodiol + NAD(+)  (intracellular)
   Genes: BN118_3481 or BN118_3482

5. toluene, ferredoxin:oxygen oxidoreductase (MNXR15072_i), EC 1.14.13.-, 1.14.15.-
   reduced ferredoxin + dioxygen + toluene ⇌ oxidized ferredoxin + H2O + benzyl alcohol  (intracellular)
   Genes: BN118_3397 or BN118_3398

6. R05666 (MNXR16250_i)
   toluene ⇌ 4-methylphenol  (intracellular)
   Genes: BN118_3397 or BN118_3398